Glycerolipid metabolism in Lacticaseibacillus rhamnosus
Subsystem of Lactobacillus rhamnosus strain Lr108 (Tjmoutinho/Lactobacillus), a genome-scale metabolic model of Lacticaseibacillus rhamnosus. It holds 3 reactions and 5 genes.
The model file names no subsystems; reactions are grouped by the subsystem or pathway that their identifiers have in BiGG, VMH, KEGG or MetaCyc, so a group may be only a fragment of its pathway.

reaction | equation | compartment | EC | gene rule | PMID
rxn00762_c: glycerol:NAD+ 2-oxidoreductase | NAD + Glycerol <-> NADH + H+ + Glycerone | cytosol | 1.1.1.6 | 47715__SBML_DOT^SBML_DOT__peg_._190 or 47715__SBML_DOT^SBML_DOT__peg_._190 | -
rxn00615_c: ATP:glycerol 3-phosphotransferase | ATP + Glycerol <-> ADP + H+ + Glycerol-3-phosphate | cytosol | 2.7.1.30 | 47715__SBML_DOT^SBML_DOT__peg_._357 or 47715__SBML_DOT^SBML_DOT__peg_._574 | -
rxn00763_c: Glycerol:NAD+ oxidoreductase | NAD + Glycerol <-> NADH + H+ + D-Glyceraldehyde | cytosol | 1.1.1.-, 1.1.1.1, 1.1.1.21 | 47715__SBML_DOT^SBML_DOT__peg_._1627 or 47715__SBML_DOT^SBML_DOT__peg_._385 | -